One subsystem of 170 (SBRG/bigg_models), a genome-scale metabolic model of an organism or community that the file does not name: 52 reactions and 15 genes.

- Butanoyl-CoA + Flavin adenine dinucleotide oxidized ⇌ Crotonoyl-CoA + Flavin adenine dinucleotide reduced in the cytosol. Acyl-CoA dehydrogenase (butanoyl-CoA) (EC 1.3.3.6, 1.3.8.1, 1.3.8.7), encoded by Y75_p0212.
- (S)-3-Hydroxybutanoyl-CoA ⇌ H2O + Crotonoyl-CoA in the cytosol. 3-hydroxyacyl-CoA dehydratase (3-hydroxybutanoyl-CoA) (EC 4.2.1.150, 4.2.1.17, 4.2.1.55), encoded by Y75_p3334 or Y75_p2307.
- Flavin adenine dinucleotide oxidized + Hexanoyl-CoA (n-C6:0CoA) ⇌ Flavin adenine dinucleotide reduced + trans-Hex-2-enoyl-CoA in the cytosol. Acyl-CoA dehydrogenase (hexanoyl-CoA) (EC 1.3.99.3), encoded by Y75_p0212.
- (S)-3-Hydroxyhexanoyl-CoA ⇌ trans-Hex-2-enoyl-CoA + H2O in the cytosol. 3-hydroxyacyl-CoA dehydratase (3-hydroxyhexanoyl-CoA) (EC 4.2.1.17, 4.2.1.74), encoded by Y75_p3334 or Y75_p2307.
- Octanoyl-CoA (n-C8:0CoA) + Flavin adenine dinucleotide oxidized ⇌ Flavin adenine dinucleotide reduced + trans-Oct-2-enoyl-CoA in the cytosol. Acyl-CoA dehydrogenase (octanoyl-CoA) (EC 1.3.3.6, 1.3.8.7, 1.3.8.8), encoded by Y75_p0212.
- (S)-3-Hydroxyoctanoyl-CoA ⇌ trans-Oct-2-enoyl-CoA + H2O in the cytosol. 3-hydroxyacyl-CoA dehydratase (3-hydroxyoctanoyl-CoA) (EC 4.2.1.17, 4.2.1.74), encoded by Y75_p3334 or Y75_p2307.
- Decanoyl-CoA (n-C10:0CoA) + Flavin adenine dinucleotide oxidized ⇌ trans-Dec-2-enoyl-CoA + Flavin adenine dinucleotide reduced in the cytosol. Acyl-CoA dehydrogenase (decanoyl-CoA) (EC 1.3.99.3), encoded by Y75_p0212.
- (S)-3-Hydroxydecanoyl-CoA ⇌ trans-Dec-2-enoyl-CoA + H2O in the cytosol. 3-hydroxyacyl-CoA dehydratase (3-hydroxydecanoyl-CoA) (EC 4.2.1.17, 4.2.1.74), encoded by Y75_p3334 or Y75_p2307.
- Flavin adenine dinucleotide oxidized + Dodecanoyl-CoA (n-C12:0CoA) ⇌ Flavin adenine dinucleotide reduced + trans-Dodec-2-enoyl-CoA in the cytosol. Acyl-CoA dehydrogenase (dodecanoyl-CoA) (EC 1.3.3.6, 1.3.8.7, 1.3.8.8), encoded by Y75_p0212.
- (S)-3-Hydroxydodecanoyl-CoA ⇌ trans-Dodec-2-enoyl-CoA + H2O in the cytosol. 3-hydroxyacyl-CoA dehydratase (3-hydroxydodecanoyl-CoA) (EC 4.2.1.17, 4.2.1.74), encoded by Y75_p3334 or Y75_p2307.
- Tetradecanoyl-CoA (n-C14:0CoA) + Flavin adenine dinucleotide oxidized ⇌ Flavin adenine dinucleotide reduced + trans-Tetradec-2-enoyl-CoA in the cytosol. Acyl-CoA dehydrogenase (tetradecanoyl-CoA) (EC 1.3.3.6, 1.3.8.7, 1.3.8.8), encoded by Y75_p0212.
- Tetradecenoyl-CoA (n-C14:1CoA) ⇌ trans-Tetradec-2-enoyl-CoA in the cytosol. 3-cis-2-trans-enoyl-CoA isomerase (EC 5.3.3.8), encoded by Y75_p3334.
- (S)-3-Hydroxytetradecanoyl-CoA ⇌ trans-Tetradec-2-enoyl-CoA + H2O in the cytosol. 3-hydroxyacyl-CoA dehydratase (3-hydroxytetradecanoyl-CoA) (EC 4.2.1.17, 4.2.1.74), encoded by Y75_p3334 or Y75_p2307.
- Flavin adenine dinucleotide oxidized + Stearoyl-CoA (n-C18:0CoA) ⇌ Flavin adenine dinucleotide reduced + trans-Octadec-2-enoyl-CoA in the cytosol. Acyl-CoA dehydrogenase (octadecanoyl-CoA), encoded by Y75_p0212.
- Octadecenoyl-CoA (n-C18:1CoA) ⇌ trans-Octadec-2-enoyl-CoA in the cytosol. 3-cis-2-trans-enoyl-CoA isomerase (EC 5.3.3.8), encoded by Y75_p3334.
- (S)-3-Hydroxyoctadecanoyl-CoA ⇌ trans-Octadec-2-enoyl-CoA + H2O in the cytosol. 3-hydroxyacyl-CoA dehydratase (3-hydroxyoctadecanoyl-CoA) (EC 4.2.1.134, 4.2.1.17), encoded by Y75_p3334 or Y75_p2307.
- Hexadecenoyl-CoA (n-C16:1CoA) ⇌ trans-Hexadec-2-enoyl-CoA in the cytosol. 3-cis-2-trans-enoyl-CoA isomerase (EC 5.3.3.8), encoded by Y75_p3334.
- Palmitoyl-CoA (n-C16:0CoA) + Flavin adenine dinucleotide oxidized ⇌ Flavin adenine dinucleotide reduced + trans-Hexadec-2-enoyl-CoA in the cytosol. Acyl-CoA dehydrogenase (hexadecanoyl-CoA) (EC 1.3.3.6, 1.3.8.7, 1.3.8.8), encoded by Y75_p0212.
- (S)-3-Hydroxyhexadecanoyl-CoA ⇌ trans-Hexadec-2-enoyl-CoA + H2O in the cytosol. 3-hydroxyacyl-CoA dehydratase (3-hydroxyhexadecanoyl-CoA) (EC 4.2.1.17, 4.2.1.74), encoded by Y75_p3334 or Y75_p2307.
- Octadecenoyl-CoA (n-C18:1CoA) → trans-Octadec-2-enoyl-CoA in the cytosol. ODECOAI, encoded by Y75_p3334.
- Hexadecenoyl-CoA (n-C16:1CoA) → trans-Hexadec-2-enoyl-CoA in the cytosol. HDCOAI, encoded by Y75_p3334.
- Tetradecenoyl-CoA (n-C14:1CoA) → trans-Tetradec-2-enoyl-CoA in the cytosol. TDECOAI, encoded by Y75_p3334.
- 2 Acetyl-CoA ⇌ Acetoacetyl-CoA + Coenzyme A in the cytosol. Acetyl-CoA C-acetyltransferase (EC 2.3.1.9), encoded by Y75_p2187 or Y75_p2308 or Y75_p3335.
- H+ + Acetoacetyl-CoA + Nicotinamide adenine dinucleotide - reduced ⇌ Nicotinamide adenine dinucleotide + (S)-3-Hydroxybutanoyl-CoA in the cytosol. 3-hydroxyacyl-CoA dehydrogenase (acetoacetyl-CoA) (EC 1.1.1.35), encoded by Y75_p3334 or Y75_p2307.
- (S)-3-Hydroxybutanoyl-CoA + Nicotinamide adenine dinucleotide → H+ + Nicotinamide adenine dinucleotide - reduced + Acetoacetyl-CoA in the cytosol. 3-hydroxyacyl-CoA dehydrogenase (acetoacetyl-CoA) (EC 1.1.1.35), encoded by Y75_p3334 or Y75_p2307.
- Acetyl-CoA + Butanoyl-CoA ⇌ Coenzyme A + 3-Oxohexanoyl-CoA in the cytosol. Acetyl-CoA C-acyltransferase (butanoyl-CoA) (r) (EC 2.3.1.16, 2.3.1.9), encoded by Y75_p2308 or Y75_p3335.
- H+ + Nicotinamide adenine dinucleotide - reduced + 3-Oxohexanoyl-CoA ⇌ (S)-3-Hydroxyhexanoyl-CoA + Nicotinamide adenine dinucleotide in the cytosol. 3-hydroxyacyl-CoA dehydrogenase (3-oxohexanoyl-CoA) (EC 1.1.1.211, 1.1.1.35), encoded by Y75_p3334 or Y75_p2307.
- Nicotinamide adenine dinucleotide + (S)-3-Hydroxyhexanoyl-CoA → H+ + 3-Oxohexanoyl-CoA + Nicotinamide adenine dinucleotide - reduced in the cytosol. 3-hydroxyacyl-CoA dehydrogenase (3-oxohexanoyl-CoA) (EC 1.1.1.211, 1.1.1.35), encoded by Y75_p3334 or Y75_p2307.
- Hexanoyl-CoA (n-C6:0CoA) + Acetyl-CoA ⇌ Coenzyme A + 3-Oxooctanoyl-CoA in the cytosol. Acetyl-CoA C-acyltransferase (hexanoyl-CoA) (r) (EC 2.3.1.9), encoded by Y75_p2308 or Y75_p3335.
- H+ + Nicotinamide adenine dinucleotide - reduced + 3-Oxooctanoyl-CoA ⇌ Nicotinamide adenine dinucleotide + (S)-3-Hydroxyoctanoyl-CoA in the cytosol. 3-hydroxyacyl-CoA dehydrogenase (3-oxooctanoyl-CoA) (EC 1.1.1.211, 1.1.1.35), encoded by Y75_p3334 or Y75_p2307.
- Nicotinamide adenine dinucleotide + (S)-3-Hydroxyoctanoyl-CoA → H+ + 3-Oxooctanoyl-CoA + Nicotinamide adenine dinucleotide - reduced in the cytosol. 3-hydroxyacyl-CoA dehydrogenase (3-oxooctanoyl-CoA) (EC 1.1.1.211, 1.1.1.35), encoded by Y75_p2307 or Y75_p3334.
- Octanoyl-CoA (n-C8:0CoA) + Acetyl-CoA ⇌ Coenzyme A + 3-Oxodecanoyl-CoA in the cytosol. Acetyl-CoA C-acyltransferase (octanoyl-CoA) (r) (EC 2.3.1.16, 2.3.1.9), encoded by Y75_p2308 or Y75_p3335.
- H+ + Nicotinamide adenine dinucleotide - reduced + 3-Oxodecanoyl-CoA ⇌ (S)-3-Hydroxydecanoyl-CoA + Nicotinamide adenine dinucleotide in the cytosol. 3-hydroxyacyl-CoA dehydrogenase (3-oxodecanoyl-CoA) (EC 1.1.1.211, 1.1.1.35), encoded by Y75_p3334 or Y75_p2307.
- (S)-3-Hydroxydecanoyl-CoA + Nicotinamide adenine dinucleotide → 3-Oxodecanoyl-CoA + Nicotinamide adenine dinucleotide - reduced + H+ in the cytosol. 3-hydroxyacyl-CoA dehydrogenase (3-oxodecanoyl-CoA) (EC 1.1.1.211, 1.1.1.35), encoded by Y75_p3334 or Y75_p2307.
- Decanoyl-CoA (n-C10:0CoA) + Acetyl-CoA ⇌ Coenzyme A + 3-Oxododecanoyl-CoA in the cytosol. Acetyl-CoA C-acyltransferase (decanoyl-CoA) (r) (EC 2.3.1.9), encoded by Y75_p2308 or Y75_p3335.
- H+ + 3-Oxododecanoyl-CoA + Nicotinamide adenine dinucleotide - reduced ⇌ Nicotinamide adenine dinucleotide + (S)-3-Hydroxydodecanoyl-CoA in the cytosol. 3-hydroxyacyl-CoA dehydrogenase (3-oxododecanoyl-CoA) (EC 1.1.1.211, 1.1.1.35), encoded by Y75_p3334 or Y75_p2307.
- (S)-3-Hydroxydodecanoyl-CoA + Nicotinamide adenine dinucleotide → H+ + 3-Oxododecanoyl-CoA + Nicotinamide adenine dinucleotide - reduced in the cytosol. 3-hydroxyacyl-CoA dehydrogenase (3-oxododecanoyl-CoA) (EC 1.1.1.211, 1.1.1.35), encoded by Y75_p3334 or Y75_p2307.
- Acetyl-CoA + Dodecanoyl-CoA (n-C12:0CoA) ⇌ Coenzyme A + 3-Oxotetradecanoyl-CoA in the cytosol. Acetyl-CoA C-acyltransferase (dodecanoyl-CoA) (r) (EC 2.3.1.16, 2.3.1.9), encoded by Y75_p2308 or Y75_p3335.
- H+ + 3-Oxotetradecanoyl-CoA + Nicotinamide adenine dinucleotide - reduced ⇌ Nicotinamide adenine dinucleotide + (S)-3-Hydroxytetradecanoyl-CoA in the cytosol. 3-hydroxyacyl-CoA dehydrogenase (3-oxotetradecanoyl-CoA) (EC 1.1.1.211, 1.1.1.35), encoded by Y75_p3334 or Y75_p2307.
- Nicotinamide adenine dinucleotide + (S)-3-Hydroxytetradecanoyl-CoA → H+ + Nicotinamide adenine dinucleotide - reduced + 3-Oxotetradecanoyl-CoA in the cytosol. 3-hydroxyacyl-CoA dehydrogenase (3-oxotetradecanoyl-CoA) (EC 1.1.1.211, 1.1.1.35), encoded by Y75_p3334 or Y75_p2307.
- Acetyl-CoA + Tetradecanoyl-CoA (n-C14:0CoA) ⇌ 3-Oxohexadecanoyl-CoA + Coenzyme A in the cytosol. Acetyl-CoA C-acyltransferase (tetradecanoyl-CoA) (r) (EC 2.3.1.155, 2.3.1.16, 2.3.1.9), encoded by Y75_p2308 or Y75_p3335.
- H+ + Nicotinamide adenine dinucleotide - reduced + 3-Oxohexadecanoyl-CoA ⇌ Nicotinamide adenine dinucleotide + (S)-3-Hydroxyhexadecanoyl-CoA in the cytosol. 3-hydroxyacyl-CoA dehydrogenase (3-oxohexadecanoyl-CoA) (EC 1.1.1.211, 1.1.1.35), encoded by Y75_p3334 or Y75_p2307.
- Nicotinamide adenine dinucleotide + (S)-3-Hydroxyhexadecanoyl-CoA → H+ + Nicotinamide adenine dinucleotide - reduced + 3-Oxohexadecanoyl-CoA in the cytosol. 3-hydroxyacyl-CoA dehydrogenase (3-oxohexadecanoyl-CoA) (EC 1.1.1.211, 1.1.1.35), encoded by Y75_p3334 or Y75_p2307.
- Coenzyme A + 3-Oxooctadecanoyl-CoA ⇌ Acetyl-CoA + Palmitoyl-CoA (n-C16:0CoA) in the cytosol. Acetyl-CoA acyltransferase (hexadecanoyl-CoA), (r), encoded by Y75_p2308 or Y75_p3335.
- Acetyl-CoA + Bicarbonate + ATP → H+ + Malonyl-CoA + ADP + Phosphate in the cytosol. Acetyl-CoA carboxylase (EC 6.4.1.2), encoded by Y75_p0181 and Y75_p2282 and Y75_p3173 and Y75_p3174.
- Malonyl-CoA + acyl carrier protein ⇌ Coenzyme A + Malonyl-[acyl-carrier protein] in the cytosol. Malonyl-CoA-ACP transacylase (EC 2.3.1.-, 2.3.1.0, 2.3.1.39), encoded by Y75_p1064 and Y75_p1062.
- H+ + Malonyl-[acyl-carrier protein] + Acetyl-ACP → Acetoacetyl-ACP + CO2 + acyl carrier protein in the cytosol. Beta-ketoacyl-ACP synthase (EC 2.3.1.-, 2.3.1.179, 2.3.1.180), encoded by Y75_p2289 or Y75_p1065.
- acyl carrier protein + Acetyl-CoA ⇌ Acetyl-ACP + Coenzyme A in the cytosol. Acetyl-CoA ACP transacylase (EC 2.3.1.-, 2.3.1.179, 2.3.1.180), encoded by Y75_p1064 and Y75_p1061.
- Acetyl-CoA + H+ + Malonyl-[acyl-carrier protein] → Acetoacetyl-ACP + CO2 + Coenzyme A in the cytosol. Beta-ketoacyl-ACP synthase (2) (EC 2.3.1.180), encoded by Y75_p1061.
- H+ + Malonyl-[acyl-carrier protein] → Acetyl-ACP + CO2 in the cytosol. Malonyl-ACP decarboxylase (EC 2.3.1, 4.1.1.87), encoded by Y75_p2289.
- H+ + Nicotinamide adenine dinucleotide - reduced + 3-Oxooctadecanoyl-CoA ⇌ Nicotinamide adenine dinucleotide + (S)-3-Hydroxyoctadecanoyl-CoA in the cytosol. 3-hydroxyacyl-CoA dehydrogenase (3-oxooctadecanoyl-CoA), peroxisomal (EC 1.1.1.35), encoded by Y75_p3334 or Y75_p2307.
- Nicotinamide adenine dinucleotide + (S)-3-Hydroxyoctadecanoyl-CoA → H+ + Nicotinamide adenine dinucleotide - reduced + 3-Oxooctadecanoyl-CoA in the cytosol. 3-hydroxyacyl-CoA dehydrogenase (3-oxooctadecanoyl-CoA) (EC 1.1.1.35), encoded by Y75_p3334 or Y75_p2307.

Genes: Y75_p2187, Y75_p2308, Y75_p3335, Y75_p0181, Y75_p2282, Y75_p3173, Y75_p3174, Y75_p0212, Y75_p1064, Y75_p1061, Y75_p3334, Y75_p2307, Y75_p2289, Y75_p1065, Y75_p1062

Subsystem: Membrane Lipid Metabolism